bin29.mdl (vicru93/Community-scale-metabolic-modelling-in-AD): Transport, Outer Membrane Porin
Organism: an organism or community that the file does not name
3 reactions.
The model file names no subsystems; reactions are grouped by the subsystem or pathway that their identifiers have in BiGG, VMH, KEGG or MetaCyc, so a group may be only a fragment of its pathway.

- NO [cytosol] <-> NO [extracellular space]. nitric oxide transport via diffusion (extracellular to periplasm), no gene assigned.
- Nitrous oxide [cytosol] <-> Nitrous oxide [extracellular space]. nitrious oxide transport via diffusion (extracellular to periplasm), no gene assigned.
- H2S2O3 [cytosol] <-> H2S2O3 [extracellular space]. thiosulfate transport via diffusion (extracellular to periplasm), no gene assigned.